A KEGG organism pathway
Organism: Haemophilus parainfluenzae (Prokaryotes > Bacteria > other Gammaproteobacteria > Haemophilus)
The steps and any description are KEGG's general ones. This genome's genes are matched to them by orthology.

Reaction sequence 1
1) D-Fructose 6-phosphate => D-Glucosamine 6-phosphate. L-Glutamine + D-Fructose 6-phosphate <=> L-Glutamate + D-Glucosamine 6-phosphate (R00768, EC 2.6.1.16). Catalysed by glutamine---fructose-6-phosphate transaminase (isomerizing): PARA_08700.
2) D-Glucosamine 6-phosphate => alpha-D-Glucosamine 1-phosphate. alpha-D-Glucosamine 1-phosphate <=> D-Glucosamine 6-phosphate (R02060, EC 5.4.2.10). Catalysed by phosphoglucosamine mutase: PARA_17140.
3) alpha-D-Glucosamine 1-phosphate => N-Acetyl-alpha-D-glucosamine 1-phosphate. Acetyl-CoA + alpha-D-Glucosamine 1-phosphate <=> CoA + N-Acetyl-alpha-D-glucosamine 1-phosphate (R05332, EC 2.3.1.157). Catalysed by bifunctional UDP-N-acetylglucosamine pyrophosphorylase / glucosamine-1-phosphate N-acetyltransferase: PARA_03140.
4) N-Acetyl-alpha-D-glucosamine 1-phosphate => UDP-N-acetyl-alpha-D-glucosamine. UTP + N-Acetyl-alpha-D-glucosamine 1-phosphate <=> Diphosphate + UDP-N-acetyl-alpha-D-glucosamine (R00416, EC 2.7.7.23). Catalysed by bifunctional UDP-N-acetylglucosamine pyrophosphorylase / glucosamine-1-phosphate N-acetyltransferase: PARA_03140.
5) UDP-N-acetyl-alpha-D-glucosamine => UDP-N-acetyl-3-(1-carboxyvinyl)-D-glucosamine. Phosphoenolpyruvate + UDP-N-acetyl-alpha-D-glucosamine <=> UDP-N-acetyl-3-(1-carboxyvinyl)-D-glucosamine + Orthophosphate (R00660, EC 2.5.1.7). Catalysed by UDP-N-acetylglucosamine 1-carboxyvinyltransferase: PARA_11310.
6) UDP-N-acetyl-3-(1-carboxyvinyl)-D-glucosamine => UDP-N-acetylmuramate. UDP-N-acetylmuramate + NAD+ <=> UDP-N-acetyl-3-(1-carboxyvinyl)-D-glucosamine + NADH + H+ (R03191, EC 1.3.1.98). Catalysed by UDP-N-acetylmuramate dehydrogenase: PARA_08510. Alternatively: UDP-N-acetylmuramate + NADP+ <=> UDP-N-acetyl-3-(1-carboxyvinyl)-D-glucosamine + NADPH + H+ (R03192, EC 1.3.1.98). Catalysed by UDP-N-acetylmuramate dehydrogenase: PARA_08510.

Reaction sequence 2
1) Sedoheptulose 7-phosphate <=> D-glycero-beta-D-manno-Heptose 7-phosphate (R05645, EC 5.3.1.28). Catalysed by D-sedoheptulose 7-phosphate isomerase: PARA_12250.
2) D-glycero-beta-D-manno-Heptose 7-phosphate => D-glycero-beta-D-manno-Heptose 1,7-bisphosphate. ATP + D-glycero-beta-D-manno-Heptose 7-phosphate <=> ADP + D-glycero-beta-D-manno-Heptose 1,7-bisphosphate (R05646, EC 2.7.1.167). Catalysed by D-beta-D-heptose 7-phosphate kinase / D-beta-D-heptose 1-phosphate adenosyltransferase: PARA_18860.
3) D-glycero-beta-D-manno-Heptose 1,7-bisphosphate => D-glycero-beta-D-manno-Heptose 1-phosphate. D-glycero-beta-D-manno-Heptose 1,7-bisphosphate + H2O <=> D-glycero-beta-D-manno-Heptose 1-phosphate + Orthophosphate (R05647, EC 3.1.3.82). Catalysed by D-glycero-D-manno-heptose 1,7-bisphosphate phosphatase: PARA_08320.
4) D-glycero-beta-D-manno-Heptose 1-phosphate => ADP-D-glycero-beta-D-manno-heptose. ATP + D-glycero-beta-D-manno-Heptose 1-phosphate <=> Diphosphate + ADP-D-glycero-beta-D-manno-heptose (R05644, EC 2.7.7.70). Catalysed by D-beta-D-heptose 7-phosphate kinase / D-beta-D-heptose 1-phosphate adenosyltransferase: PARA_18860.
5) ADP-D-glycero-beta-D-manno-heptose <=> ADP-L-glycero-beta-D-manno-heptose (R05176, EC 5.1.3.20). Catalysed by ADP-L-glycero-D-manno-heptose 6-epimerase: PARA_03860.

Reaction sequence 3
1) D-Ribulose 5-phosphate => D-Arabinose 5-phosphate. D-Arabinose 5-phosphate <=> D-Ribulose 5-phosphate (R01530, EC 5.3.1.13). Catalysed by arabinose-5-phosphate isomerase: PARA_14340.
2) D-Arabinose 5-phosphate => 3-Deoxy-D-manno-octulosonate 8-phosphate. 3-Deoxy-D-manno-octulosonate 8-phosphate + Orthophosphate <=> Phosphoenolpyruvate + D-Arabinose 5-phosphate + H2O (R03254, EC 2.5.1.55). Catalysed by 2-dehydro-3-deoxyphosphooctonate aldolase (KDO 8-P synthase): PARA_14490.
3) 3-Deoxy-D-manno-octulosonate 8-phosphate => 3-Deoxy-D-manno-octulosonate. 3-Deoxy-D-manno-octulosonate 8-phosphate + H2O <=> 3-Deoxy-D-manno-octulosonate + Orthophosphate (R03350, EC 3.1.3.45). Catalysed by 3-deoxy-D-manno-octulosonate 8-phosphate phosphatase (KDO 8-P phosphatase): PARA_14330.
4) 3-Deoxy-D-manno-octulosonate => CMP-3-deoxy-D-manno-octulosonate. CTP + 3-Deoxy-D-manno-octulosonate <=> Diphosphate + CMP-3-deoxy-D-manno-octulosonate (R03351, EC 2.7.7.38). Catalysed by 3-deoxy-manno-octulosonate cytidylyltransferase (CMP-KDO synthetase): PARA_13470.

Reaction sequence 4
1) UDP-N-acetyl-alpha-D-glucosamine => N-Acetyl-D-mannosamine. UDP-N-acetyl-alpha-D-glucosamine + H2O <=> N-Acetyl-D-mannosamine + UDP (R00414, EC 3.2.1.183). Catalysed by UDP-N-acetylglucosamine 2-epimerase (hydrolysing): nnaA (PARA_02830).
2) N-Acetyl-D-mannosamine => N-Acetylneuraminate. N-Acetylneuraminate + Orthophosphate <=> N-Acetyl-D-mannosamine + Phosphoenolpyruvate + H2O (R01804, EC 2.5.1.56). Catalysed by N-acetylneuraminate synthase: nnaB (PARA_02850).
3) N-Acetylneuraminate <=> CMP-N-acetylneuraminate. CTP + N-Acetylneuraminate <=> Diphosphate + CMP-N-acetylneuraminate (R01117, EC 2.7.7.43). Catalysed by N-acylneuraminate cytidylyltransferase: nnaC (PARA_02840).

Reaction sequence 5
1) alpha-D-Galactose => alpha-D-Galactose 1-phosphate. ATP + alpha-D-Galactose <=> ADP + alpha-D-Galactose 1-phosphate (R01092, EC 2.7.1.6). Catalysed by galactokinase: PARA_11200.
2) alpha-D-Galactose 1-phosphate => UDP-alpha-D-galactose. UDP-glucose + alpha-D-Galactose 1-phosphate <=> D-Glucose 1-phosphate + UDP-alpha-D-galactose (R00955, EC 2.7.7.12). Catalysed by UDPglucose--hexose-1-phosphate uridylyltransferase: PARA_11190.

Reaction sequence 6 (genes listed for only part of it)
1) Sedoheptulose 7-phosphate <=> D-glycero-alpha-D-manno-Heptose 7-phosphate (R09769, EC 5.3.1.28). Catalysed by D-sedoheptulose 7-phosphate isomerase: PARA_12250.
2) D-glycero-alpha-D-manno-Heptose 7-phosphate => D-glycero-alpha-D-manno-Heptose 1,7-bisphosphate. Reaction R09770. No gene is listed for this step.
3) D-glycero-alpha-D-manno-Heptose 1,7-bisphosphate => D-glycero-alpha-D-manno-Heptose 1-phosphate. D-glycero-alpha-D-manno-Heptose 1,7-bisphosphate + H2O <=> D-glycero-alpha-D-manno-Heptose 1-phosphate + Orthophosphate (R09771, EC 3.1.3.83). Catalysed by D-glycero-D-manno-heptose 1,7-bisphosphate phosphatase: PARA_08320.
4) D-glycero-alpha-D-manno-Heptose 1-phosphate => GDP-D-glycero-alpha-D-manno-heptose. Reaction R09772. No gene is listed for this step.

Reaction sequence 7 (genes listed for only part of it)
1) D-Fructose 6-phosphate <=> D-Mannose 6-phosphate. D-Mannose 6-phosphate <=> D-Fructose 6-phosphate (R00772, EC 5.3.1.8). Catalysed by mannose-6-phosphate isomerase: PARA_19850.
2) D-Mannose 6-phosphate <=> D-Mannose 1-phosphate (R01818, EC 5.4.2.8). Catalysed by phosphomannomutase: PARA_08830.
3) D-Mannose 1-phosphate => GDP-mannose. Reaction R00885. No gene is listed for this step.

Further reactions
  UDP-N-acetyl-alpha-D-glucosamine => UDP-2-acetamido-4-dehydro-2,6-dideoxyglucose. UDP-N-acetyl-alpha-D-glucosamine <=> UDP-2-acetamido-4-dehydro-2,6-dideoxyglucose + H2O (R10266, EC 4.2.1.135). Catalysed by UDP-N-acetylglucosamine 4,6-dehydratase: wbfY (PARA_02740).
  N-Acetyl-D-mannosamine 6-phosphate => N-Acetylneuraminate 9-phosphate. N-Acetylneuraminate 9-phosphate + Orthophosphate <=> N-Acetyl-D-mannosamine 6-phosphate + Phosphoenolpyruvate + H2O (R04435, EC 2.5.1.56). Catalysed by N-acetylneuraminate synthase: nnaB.
  dTDP-glucose => dTDP-4-oxo-6-deoxy-D-glucose. dTDP-glucose <=> dTDP-4-oxo-6-deoxy-D-glucose + H2O (R06513, EC 4.2.1.46). Catalysed by dTDP-glucose 4,6-dehydratase: rffG (PARA_02720).
  1,6-Anhydro-N-acetyl-beta-muramate => N-Acetylmuramic acid 6-phosphate. ATP + 1,6-Anhydro-N-acetyl-beta-muramate + H2O <=> ADP + N-Acetylmuramic acid 6-phosphate (R12755, EC 2.7.1.170). Catalysed by anhydro-N-acetylmuramic acid kinase: PARA_08810.
  D-Glucose 1-phosphate => UDP-glucose. UTP + D-Glucose 1-phosphate <=> Diphosphate + UDP-glucose (R00289, EC 2.7.7.9). Catalysed by UTP--glucose-1-phosphate uridylyltransferase: PARA_10330.
  UDP-glucose <=> UDP-alpha-D-galactose (R00291, EC 5.1.3.2). Catalysed by UDP-glucose 4-epimerase: PARA_01330.
  D-Glucose 1-phosphate => ADP-glucose. ATP + D-Glucose 1-phosphate <=> Diphosphate + ADP-glucose (R00948, EC 2.7.7.27). Catalysed by glucose-1-phosphate adenylyltransferase: PARA_15540.
  alpha-D-Glucose 6-phosphate <=> D-Fructose 6-phosphate (R13199, EC 5.3.1.9). Catalysed by glucose-6-phosphate isomerase: PARA_15140.
  D-Fructose => D-Fructose 6-phosphate. ATP + D-Fructose <=> ADP + D-Fructose 6-phosphate (R00760, EC 2.7.1.4). Catalysed by fructokinase: PARA_15180.

Name of this pathway: Biosynthesis of nucleotide sugars - Haemophilus parainfluenzae
KEGG pathway hpr01250
Class: Pathway map

Modules complete in this genome
  CMP-KDO biosynthesis, ribulose-5P => CMP-KDO (M00063)
  ADP-LDmanHep biosynthesis, sedoheptulose-7P => ADP-LDmanHep (M00064)
  UDP-Gal biosynthesis, Gal => UDP-Gal (M00554)
  CMP-Neu5Ac biosynthesis, bacteria, UDP-GlcNAc => CMP-Neu5Ac (M00922)
  UDP-GlcNAc biosynthesis, prokaryotes, Fru-6P => UDP-GlcNAc (M00909)
  UDP-MurNAc biosynthesis, Fru-6P => UDP-MurNAc (M00995)
